E. coli iJR904 (bioasp/meneco-pp): Purine and Pyrimidine Biosynthesis
Organism: an organism or community that the file does not name
15 reactions.
The model file names no subsystems; reactions are grouped by the subsystem or pathway that their identifiers have in BiGG, VMH, KEGG or MetaCyc, so a group may be only a fragment of its pathway.

1. Adenylsuccinate lyase (ADSL1r), EC 4.3.2.2
   N6-(1,2-Dicarboxyethyl)-AMP <=> Fumarate + AMP C10H12N5O7P  (cytosol)

2. Adenylosuccinate lyase (ADSL2r), EC 4.3.2.2
   (S)-2-[5-Amino-1-(5-phospho-D-ribosyl)imidazole-4-carboxamido]succinate <=> 5-Amino-1-(5-Phospho-D-ribosyl)imidazole-4-carboxamide + Fumarate  (cytosol)

3. Phosphoribosylaminoimidazolecarboxamide formyltransferase (AICART), EC 2.1.2.3
   10-Formyltetrahydrofolate + 5-Amino-1-(5-Phospho-D-ribosyl)imidazole-4-carboxamide <=> 5,6,7,8-Tetrahydrofolate + 5-Formamido-1-(5-phospho-D-ribosyl)imidazole-4-carboxamide  (cytosol)

4. IMP cyclohydrolase (IMPC), EC 2.1.2.3, 3.5.4.10
   H2O + IMP C10H11N4O8P <=> 5-Formamido-1-(5-phospho-D-ribosyl)imidazole-4-carboxamide  (cytosol)

5. Phosphoribosylaminoimidazole carboxylase (mutase rxn) (AIRC3), EC 5.4.99.18
   5-amino-1-(5-phospho-D-ribosyl)imidazole-4-carboxylate <=> 5-phosphoribosyl-5-carboxyaminoimidazole  (cytosol)

6. Aspartate carbamoyltransferase (ASPCT), EC 2.1.3.2
   asp-L + Carbamoyl phosphate => H+ + Phosphate + N-Carbamoyl-L-aspartate  (cytosol)

7. CTP synthase (glutamine) (CTPS2), EC 6.3.4.2
   ATP C10H12N5O13P3 + gln-L + H2O + UTP C9H11N2O15P3 => ADP C10H12N5O10P2 + 2 H+ + glu-L + CTP C9H12N3O14P3 + Phosphate  (cytosol)

8. Dihydoorotic acid dehydrogenase (quinone8) (DHORD2)
   (S)-Dihydroorotate + Ubiquinone-8 => Orotate C5H3N2O4 + Ubiquinol-8  (cytosol)

9. Orotate phosphoribosyltransferase (ORPT), EC 2.4.2.10
   Orotidine 5'-phosphate + Diphosphate <=> Orotate C5H3N2O4 + 5-Phospho-alpha-D-ribose 1-diphosphate  (cytosol)

10. Glutamine phosphoribosyldiphosphate amidotransferase (GLUPRT), EC 2.4.2.14
   gln-L + H2O + 5-Phospho-alpha-D-ribose 1-diphosphate => glu-L + Diphosphate + 5-Phospho-beta-D-ribosylamine  (cytosol)

11. Phosphoribosylglycinamide synthase (PRAGSr), EC 6.3.4.13
   ATP C10H12N5O13P3 + Glycine + 5-Phospho-beta-D-ribosylamine <=> ADP C10H12N5O10P2 + H+ + N1-(5-Phospho-D-ribosyl)glycinamide + Phosphate  (cytosol)

12. IMP dehydrogenase (IMPD), EC 1.1.1.205
   H2O + IMP C10H11N4O8P + NAD+ => H+ + Xanthosine 5'-phosphate + NADH  (cytosol)

13. GMP synthase (GMPS2), EC 6.3.5.2
   ATP C10H12N5O13P3 + gln-L + H2O + Xanthosine 5'-phosphate => 2 H+ + GMP C10H12N5O8P + glu-L + Diphosphate + AMP C10H12N5O7P  (cytosol)

14. Orotidine-5'-phosphate decarboxylase (OMPDC), EC 4.1.1.23
   H+ + Orotidine 5'-phosphate => CO2 + UMP C9H11N2O9P  (cytosol)

15. Phosphoribosylaminoimidazole synthase (PRAIS), EC 6.3.3.1
   ATP C10H12N5O13P3 + 2-(Formamido)-N1-(5-phospho-D-ribosyl)acetamidine => ADP C10H12N5O10P2 + 2 H+ + Phosphate + 5-amino-1-(5-phospho-D-ribosyl)imidazole  (cytosol)